One subsystem of D2M19 (sirno/niche_expansion_data), a genome-scale metabolic model of an organism or community that the file does not name: 40 reactions and 59 genes.
The model file names no subsystems; reactions are grouped by the subsystem or pathway that their identifiers have in BiGG, VMH, KEGG or MetaCyc, so a group may be only a fragment of its pathway.

1. ATP synthase (four protons for one ATP) (periplasm), EC 3.6.3.14
   ADP [cytosol] + Phosphate [cytosol] + 4 H+ [periplasm] -> ATP [cytosol] + 3 H+ [cytosol] + H2O [cytosol]
   Genes: SEED_fig_6666666_289150_peg_347 or (SEED_fig_6666666_289150_peg_591 and SEED_fig_6666666_289150_peg_595 and SEED_fig_6666666_289150_peg_596 and SEED_fig_6666666_289150_peg_597 and SEED_fig_6666666_289150_peg_598) or (SEED_fig_6666666_289150_peg_591 and SEED_fig_6666666_289150_peg_593 and SEED_fig_6666666_289150_peg_595 and SEED_fig_6666666_289150_peg_596 and SEED_fig_6666666_289150_peg_597 and SEED_fig_6666666_289150_peg_598) or (SEED_fig_6666666_289150_peg_591 and SEED_fig_6666666_289150_peg_592 and SEED_fig_6666666_289150_peg_593 and SEED_fig_6666666_289150_peg_594 and SEED_fig_6666666_289150_peg_595 and SEED_fig_6666666_289150_peg_596 and SEED_fig_6666666_289150_peg_597 and SEED_fig_6666666_289150_peg_598)

2. Cytochrome oxidase bd (ubiquinol-8: 2 protons) (periplasm)
   2 H+ [cytosol] + 0.5 O2 [cytosol] + Ubiquinol-8 [cytosol] -> H2O [cytosol] + Ubiquinone-8 [cytosol] + 2 H+ [periplasm]
   Genes: SEED_fig_6666666_289150_peg_1497 and SEED_fig_6666666_289150_peg_1498

3. Glycerol-3-phosphate dehydrogenase (ubiquinone-8)
   Glycerol 3-phosphate + Ubiquinone-8 -> Dihydroxyacetone phosphate + Ubiquinol-8  (cytosol)
   Genes: SEED_fig_6666666_289150_peg_1863 or SEED_fig_6666666_289150_peg_39

4. Glucose dehydrogenase (ubiquinone-8 as acceptor) (periplasm)
   Ubiquinone-8 [cytosol] + D-Glucose [periplasm] + H2O [periplasm] -> Ubiquinol-8 [cytosol] + D-Gluconate [periplasm] + H+ [periplasm]
   Genes: SEED_fig_6666666_289150_peg_2227

5. L-Lactate dehydrogenase (ubiquinone), EC 1.1.2.3
   L-Lactate + Ubiquinone-8 -> Pyruvate + Ubiquinol-8  (cytosol)
   Genes: SEED_fig_6666666_289150_peg_1799

6. NADH dehydrogenase (ubiquinone-8 & 3 protons), EC 1.6.5.3
   4 H+ [cytosol] + Nicotinamide adenine dinucleotide - reduced [cytosol] + Ubiquinone-8 [cytosol] -> Nicotinamide adenine dinucleotide [cytosol] + Ubiquinol-8 [cytosol] + 3 H+ [extracellular space]
   Genes: SEED_fig_6666666_289150_peg_1389

7. NADH dehydrogenase (ubiquinone-8 & 3 protons) (periplasm), EC 1.6.5.3
   4 H+ [cytosol] + Nicotinamide adenine dinucleotide - reduced [cytosol] + Ubiquinone-8 [cytosol] -> Nicotinamide adenine dinucleotide [cytosol] + Ubiquinol-8 [cytosol] + 3 H+ [periplasm]
   Genes: SEED_fig_6666666_289150_peg_1389

8. NADH2r
   H+ + Nicotinamide adenine dinucleotide - reduced + Ubiquinone -> Nicotinamide adenine dinucleotide + Ubiquinol  (cytosol)
   Genes: SEED_fig_6666666_289150_peg_3650

9. NADH dehydrogenase (ubiquinone-8 )
   H+ + Nicotinamide adenine dinucleotide - reduced + Ubiquinone-8 -> Nicotinamide adenine dinucleotide + Ubiquinol-8  (cytosol)
   Genes: SEED_fig_6666666_289150_peg_3650 or SEED_fig_6666666_289150_peg_442 or (SEED_fig_6666666_289150_peg_3041 and SEED_fig_6666666_289150_peg_3650)

10. NADPH Quinone Reductase (Ubiquinone-8)
   H+ + Nicotinamide adenine dinucleotide phosphate - reduced + Ubiquinone-8 -> Nicotinamide adenine dinucleotide phosphate + Ubiquinol-8  (cytosol)
   Genes: SEED_fig_6666666_289150_peg_3004

11. NAD transhydrogenase, EC 1.6.1.3
   Nicotinamide adenine dinucleotide + Nicotinamide adenine dinucleotide phosphate - reduced -> Nicotinamide adenine dinucleotide - reduced + Nicotinamide adenine dinucleotide phosphate  (cytosol)
   Genes: SEED_fig_6666666_289150_peg_1987 or (SEED_fig_6666666_289150_peg_714 and SEED_fig_6666666_289150_peg_715) or (SEED_fig_6666666_289150_peg_2939 and SEED_fig_6666666_289150_peg_2940 and SEED_fig_6666666_289150_peg_2941)

12. Nitrate reductase (Ubiquinol-8)
   2 H+ [cytosol] + Nitrate [cytosol] + Ubiquinol-8 [cytosol] -> H2O [cytosol] + Nitrite [cytosol] + Ubiquinone-8 [cytosol] + 2 H+ [extracellular space]
   Genes: SEED_fig_6666666_289150_peg_3631 and SEED_fig_6666666_289150_peg_3632 and SEED_fig_6666666_289150_peg_3633 and SEED_fig_6666666_289150_peg_3634

13. Nitrite Reductase (NADH), EC 1.7.1.4
   5 H+ + 3 Nicotinamide adenine dinucleotide - reduced + Nitrite -> 2 H2O + 3 Nicotinamide adenine dinucleotide + Ammonium  (cytosol)
   Genes: SEED_fig_6666666_289150_peg_401 or (SEED_fig_6666666_289150_peg_402 and SEED_fig_6666666_289150_peg_403)

14. Nitrate reductase (Ubiquinol-8) (periplasm)
   2 H+ [cytosol] + Nitrate [cytosol] + Ubiquinol-8 [cytosol] -> H2O [cytosol] + Nitrite [cytosol] + Ubiquinone-8 [cytosol] + 2 H+ [periplasm]
   Genes: (SEED_fig_6666666_289150_peg_3631 and SEED_fig_6666666_289150_peg_3632 and SEED_fig_6666666_289150_peg_3633) or (SEED_fig_6666666_289150_peg_3631 and SEED_fig_6666666_289150_peg_3632 and SEED_fig_6666666_289150_peg_3633 and SEED_fig_6666666_289150_peg_3634)

15. QRr
   H+ + Nicotinamide adenine dinucleotide phosphate - reduced + Ubiquinone -> Nicotinamide adenine dinucleotide phosphate + Ubiquinol  (cytosol)
   Genes: SEED_fig_6666666_289150_peg_2642

16. Succinate dehydrogenase (irreversible)
   Ubiquinone-8 + Succinate -> Fumarate + Ubiquinol-8  (cytosol)
   Genes: SEED_fig_6666666_289150_peg_3785 or (SEED_fig_6666666_289150_peg_3784 and SEED_fig_6666666_289150_peg_3785 and SEED_fig_6666666_289150_peg_3786 and SEED_fig_6666666_289150_peg_3787)

17. NAD(P) transhydrogenase, EC 1.6.1.1
   Nicotinamide adenine dinucleotide - reduced [cytosol] + Nicotinamide adenine dinucleotide phosphate [cytosol] + 2 H+ [extracellular space] -> 2 H+ [cytosol] + Nicotinamide adenine dinucleotide [cytosol] + Nicotinamide adenine dinucleotide phosphate - reduced [cytosol]
   Genes: SEED_fig_6666666_289150_peg_714 and SEED_fig_6666666_289150_peg_715

18. NAD(P) transhydrogenase (periplasm), EC 1.6.1.1
   Nicotinamide adenine dinucleotide - reduced [cytosol] + Nicotinamide adenine dinucleotide phosphate [cytosol] + 2 H+ [periplasm] -> 2 H+ [cytosol] + Nicotinamide adenine dinucleotide [cytosol] + Nicotinamide adenine dinucleotide phosphate - reduced [cytosol]
   Genes: SEED_fig_6666666_289150_peg_714 and SEED_fig_6666666_289150_peg_715

19. Thioredoxin reductase (NADPH), EC 1.8.1.9
   H+ + Nicotinamide adenine dinucleotide phosphate - reduced + Oxidized thioredoxin -> Nicotinamide adenine dinucleotide phosphate + Reduced thioredoxin  (cytosol)
   Genes: SEED_fig_6666666_289150_peg_1778 or SEED_fig_6666666_289150_peg_3349 or SEED_fig_6666666_289150_peg_3437 or SEED_fig_6666666_289150_peg_3529 or SEED_fig_6666666_289150_peg_678 or (SEED_fig_6666666_289150_peg_162 and SEED_fig_6666666_289150_peg_1778) or (SEED_fig_6666666_289150_peg_1778 and SEED_fig_6666666_289150_peg_3205) or (SEED_fig_6666666_289150_peg_3205 and SEED_fig_6666666_289150_peg_3529)

20. Crotonobetainyl-CoA: carnitine CoA transferase, EC 2.8.3.21
   L-Carnitine + Crotonobetainyl-CoA <-> L-Carnitinyl-CoA + Crotonobetaine  (cytosol)

21. Carnityl-CoA dehydratse, EC 4.2.1.149
   L-Carnitinyl-CoA <-> Crotonobetainyl-CoA + H2O  (cytosol)
   Genes: SEED_fig_6666666_289150_peg_3591

22. CYO1b
   0.5 O2 + 2 Ferrocytochrome c C42H53FeN8O6S2 -> H2O + 2 Ferricytochrome c  (cytosol)
   Genes: (SEED_fig_6666666_289150_peg_1811 and SEED_fig_6666666_289150_peg_1812 and SEED_fig_6666666_289150_peg_1814) or (SEED_fig_6666666_289150_peg_1811 and SEED_fig_6666666_289150_peg_1812 and SEED_fig_6666666_289150_peg_1813 and SEED_fig_6666666_289150_peg_1814) or (SEED_fig_6666666_289150_peg_505 and SEED_fig_6666666_289150_peg_506 and SEED_fig_6666666_289150_peg_507 and SEED_fig_6666666_289150_peg_508)

23. CYO1 KT
   2 H+ [cytosol] + Ubiquinol-8 [cytosol] + 2 Ferricytochrome c [cytosol] -> Ubiquinone-8 [cytosol] + 2 H+ [periplasm] + 2 Ferrocytochrome c C42H53FeN8O6S2 [cytosol]
   Genes: SEED_fig_6666666_289150_peg_2477 and SEED_fig_6666666_289150_peg_2478 and SEED_fig_6666666_289150_peg_2479

24. Cytochrome oxidase bd (menaquinol-8: 2 protons) (periplasm)
   2 H+ [cytosol] + Menaquinol 8 [cytosol] + 0.5 O2 [cytosol] -> H2O [cytosol] + Menaquinone 8 [cytosol] + 2 H+ [periplasm]
   Genes: SEED_fig_6666666_289150_peg_611

25. Glycerol-3-phosphate dehydrogenase (menaquinone-8)
   Glycerol 3-phosphate + Menaquinone 8 -> Dihydroxyacetone phosphate + Menaquinol 8  (cytosol)
   Genes: SEED_fig_6666666_289150_peg_39

26. Nitrate reductase (Menaquinol-8)
   2 H+ [cytosol] + Menaquinol 8 [cytosol] + Nitrate [cytosol] -> H2O [cytosol] + Menaquinone 8 [cytosol] + Nitrite [cytosol] + 2 H+ [extracellular space]
   Genes: SEED_fig_6666666_289150_peg_3631 and SEED_fig_6666666_289150_peg_3632 and SEED_fig_6666666_289150_peg_3633 and SEED_fig_6666666_289150_peg_3634

27. L-Lactate dehydrogenase (menaquinone), EC 1.1.2.3
   L-Lactate + Menaquinone 8 -> Menaquinol 8 + Pyruvate  (cytosol)
   Genes: SEED_fig_6666666_289150_peg_1799

28. Nitrate reductase (Menaquinol-8) (periplasm)
   2 H+ [cytosol] + Menaquinol 8 [cytosol] + Nitrate [cytosol] -> H2O [cytosol] + Menaquinone 8 [cytosol] + Nitrite [cytosol] + 2 H+ [periplasm]
   Genes: (SEED_fig_6666666_289150_peg_3631 and SEED_fig_6666666_289150_peg_3632 and SEED_fig_6666666_289150_peg_3633) or (SEED_fig_6666666_289150_peg_3631 and SEED_fig_6666666_289150_peg_3632 and SEED_fig_6666666_289150_peg_3633 and SEED_fig_6666666_289150_peg_3634)

29. NADH dehydrogenase (menaquinone-8 & 0 protons)
   H+ + Menaquinone 8 + Nicotinamide adenine dinucleotide - reduced -> Menaquinol 8 + Nicotinamide adenine dinucleotide  (cytosol)
   Genes: SEED_fig_6666666_289150_peg_2588 or SEED_fig_6666666_289150_peg_3650 or SEED_fig_6666666_289150_peg_442 or (SEED_fig_6666666_289150_peg_3041 and SEED_fig_6666666_289150_peg_3650)

30. NADH dehydrogenase (menaquinone-8 & 3 protons) (periplasm), EC 1.6.5.3
   4 H+ [cytosol] + Menaquinone 8 [cytosol] + Nicotinamide adenine dinucleotide - reduced [cytosol] -> Menaquinol 8 [cytosol] + Nicotinamide adenine dinucleotide [cytosol] + 3 H+ [periplasm]
   Genes: SEED_fig_6666666_289150_peg_1389

31. NADH dehydrogenase (menaquinone-8 & 2 protons), EC 1.6.5.3
   3 H+ [cytosol] + Menaquinone 8 [cytosol] + Nicotinamide adenine dinucleotide - reduced [cytosol] -> Menaquinol 8 [cytosol] + Nicotinamide adenine dinucleotide [cytosol] + 2 H+ [extracellular space]
   Genes: SEED_fig_6666666_289150_peg_1389 or (SEED_fig_6666666_289150_peg_3041 and SEED_fig_6666666_289150_peg_3650)

32. NADPH Quinone Reductase (Menaquinone-8)
   H+ + Menaquinone 8 + Nicotinamide adenine dinucleotide phosphate - reduced -> Menaquinol 8 + Nicotinamide adenine dinucleotide phosphate  (cytosol)
   Genes: SEED_fig_6666666_289150_peg_2588

33. Dimethyl sulfoxide reductase (Demethylmenaquinol 8) (periplasm)
   2-Demethylmenaquinol 8 [cytosol] + Dimethyl sulfoxide [periplasm] -> 2-Demethylmenaquinone 8 [cytosol] + Dimethyl sulfide [periplasm] + H2O [periplasm]

34. Glycerol-3-phosphate dehydrogenase (demethylmenaquinone-8), EC 1.1.99.5
   2-Demethylmenaquinone 8 + Glycerol 3-phosphate -> 2-Demethylmenaquinol 8 + Dihydroxyacetone phosphate  (cytosol)
   Genes: SEED_fig_6666666_289150_peg_39

35. Trimethylamine N-oxide reductase (demethylmenaquinol 8)
   2-Demethylmenaquinol 8 [cytosol] + H+ [extracellular space] + Trimethylamine N-oxide [extracellular space] -> 2-Demethylmenaquinone 8 [cytosol] + H2O [extracellular space] + Trimethylamine [extracellular space]

36. NADH dehydrogenase (demethylmenaquinone-8 & 3 protons) (periplasm), EC 1.6.5.3
   2-Demethylmenaquinone 8 [cytosol] + 4 H+ [cytosol] + Nicotinamide adenine dinucleotide - reduced [cytosol] -> 2-Demethylmenaquinol 8 [cytosol] + Nicotinamide adenine dinucleotide [cytosol] + 3 H+ [periplasm]
   Genes: SEED_fig_6666666_289150_peg_1389

37. Trimethylamine N-oxide reductase (demethylmenaquinol 8) (periplasm)
   2-Demethylmenaquinol 8 [cytosol] + H+ [periplasm] + Trimethylamine N-oxide [periplasm] -> 2-Demethylmenaquinone 8 [cytosol] + H2O [periplasm] + Trimethylamine [periplasm]

38. NADH dehydrogenase (demethylmenaquinone-8 & 2.8 protons), EC 1.6.5.3
   2-Demethylmenaquinone 8 [cytosol] + 3.8 H+ [cytosol] + Nicotinamide adenine dinucleotide - reduced [cytosol] -> 2-Demethylmenaquinol 8 [cytosol] + Nicotinamide adenine dinucleotide [cytosol] + 2.8 H+ [extracellular space]
   Genes: SEED_fig_6666666_289150_peg_1389 or (SEED_fig_6666666_289150_peg_3041 and SEED_fig_6666666_289150_peg_3650)

39. Thiosulfate Dehydrogenase Demethylmenaquinol 8  periplasm
   2-Demethylmenaquinol 8 [cytosol] + 2 H+ [periplasm] + Thiosulfate [periplasm] -> 2-Demethylmenaquinone 8 [cytosol] + 2 H+ [cytosol] + Hydrogen sulfide [periplasm] + Sulfite [periplasm]

40. NADH dehydrogenase (demethylmenaquinone-8 & 0 protons)
   2-Demethylmenaquinone 8 + H+ + Nicotinamide adenine dinucleotide - reduced -> 2-Demethylmenaquinol 8 + Nicotinamide adenine dinucleotide  (cytosol)
   Genes: SEED_fig_6666666_289150_peg_3650 or SEED_fig_6666666_289150_peg_442 or (SEED_fig_6666666_289150_peg_3041 and SEED_fig_6666666_289150_peg_3650)

Genes: SEED_fig_6666666_289150_peg_347, SEED_fig_6666666_289150_peg_591, SEED_fig_6666666_289150_peg_595, SEED_fig_6666666_289150_peg_596, SEED_fig_6666666_289150_peg_597, SEED_fig_6666666_289150_peg_598, SEED_fig_6666666_289150_peg_593, SEED_fig_6666666_289150_peg_592, SEED_fig_6666666_289150_peg_594, SEED_fig_6666666_289150_peg_3591, SEED_fig_6666666_289150_peg_1811, SEED_fig_6666666_289150_peg_1812, SEED_fig_6666666_289150_peg_1814, SEED_fig_6666666_289150_peg_1813, SEED_fig_6666666_289150_peg_505, SEED_fig_6666666_289150_peg_506, SEED_fig_6666666_289150_peg_507, SEED_fig_6666666_289150_peg_508, SEED_fig_6666666_289150_peg_2477, SEED_fig_6666666_289150_peg_2478, SEED_fig_6666666_289150_peg_2479, SEED_fig_6666666_289150_peg_611, SEED_fig_6666666_289150_peg_1497, SEED_fig_6666666_289150_peg_1498, SEED_fig_6666666_289150_peg_1863, SEED_fig_6666666_289150_peg_39, SEED_fig_6666666_289150_peg_2227, SEED_fig_6666666_289150_peg_1799, SEED_fig_6666666_289150_peg_2588, SEED_fig_6666666_289150_peg_3650, SEED_fig_6666666_289150_peg_442, SEED_fig_6666666_289150_peg_3041, SEED_fig_6666666_289150_peg_1389, SEED_fig_6666666_289150_peg_3004, SEED_fig_6666666_289150_peg_1987, SEED_fig_6666666_289150_peg_714, SEED_fig_6666666_289150_peg_715, SEED_fig_6666666_289150_peg_2939, SEED_fig_6666666_289150_peg_2940, SEED_fig_6666666_289150_peg_2941, SEED_fig_6666666_289150_peg_3631, SEED_fig_6666666_289150_peg_3632, SEED_fig_6666666_289150_peg_3633, SEED_fig_6666666_289150_peg_3634, SEED_fig_6666666_289150_peg_401, SEED_fig_6666666_289150_peg_402, SEED_fig_6666666_289150_peg_403, SEED_fig_6666666_289150_peg_2642, SEED_fig_6666666_289150_peg_3785, SEED_fig_6666666_289150_peg_3784, SEED_fig_6666666_289150_peg_3786, SEED_fig_6666666_289150_peg_3787, SEED_fig_6666666_289150_peg_1778, SEED_fig_6666666_289150_peg_3349, SEED_fig_6666666_289150_peg_3437, SEED_fig_6666666_289150_peg_3529, SEED_fig_6666666_289150_peg_678, SEED_fig_6666666_289150_peg_162, SEED_fig_6666666_289150_peg_3205

Subsystem: Oxidative Phosphorylation